One subsystem of B_producta (DriesClose/Validation-PaRMMoSaHN), a genome-scale metabolic model of an organism or community that the file does not name: 5 reactions and 4 genes.

reaction | equation | compartment | EC | gene rule | PMID
L-serine ammonia-lyase | L-Serine → Pyruvate + NH3 | cytosol | 4.3.1.17, 4.2.1.13 | OCPOBL_03945 and OCPOBL_03950 | -
L-threonine ammonia-lyase (2-oxobutanoate-forming) | L-Threonine → NH3 + 2-Oxobutyrate | cytosol | 4.3.1.19, 4.2.1.16 | OCPOBL_05135 | -
3-methyl-2-oxobutanoate:NAD+ oxidoreductase (CoA-mehtylpropanoylating) | NAD + CoA + 3-Methyl-2-oxobutanoate → CO2 + NADH + Isobutyryl-CoA | cytosol | 1.2.1.25 | OCPOBL_27255 | -
4-methyl-2-oxopentanoate:NAD+ oxidoreductase (CoA-mehtylpropanoylating) | NAD + CoA + 4MOP → CO2 + NADH + Isovaleryl-CoA | cytosol | 1.2.1.25 | OCPOBL_27255 | -
(S)-3-methyl-2-oxopentanoate:NAD+ 2-oxidoreductase (CoA-methylbutanoylating) | NAD + CoA + 3MOP → CO2 + NADH + 2-Methylbutyryl-CoA | cytosol | 1.2.1.25 | OCPOBL_27255 | -

Subsystem: L-threonine degradation V